# Ubiquinone and other terpenoid-quinone biosynthesis - Sphingobium sp. EP60837
KEGG pathway sphb00130
Organism: Sphingobium sp. EP60837 (Prokaryotes > Bacteria > Alphaproteobacteria > Sphingobium)
Genes are placed on KEGG's reference pathway by orthology. The organism may not use every step.
Class: Metabolism > Metabolism of cofactors and vitamins

Ubiquinone (UQ), also called coenzyme Q, and plastoquinone (PQ) are electron carriers in oxidative phosphorylation and photosynthesis, respectively. The quinoid nucleus of ubiquinone is derived from the shikimate pathway; 4-hydroxybenzoate is directly formed from chorismate in bacteria, while it can be formed from either chorismate or tyrosine in yeast. The following biosynthesis of terpenoid moiety involves reactions of prenylation, decarboxylation, and three hydroxylations alternating with three methylations. The order of these reactions are somewhat different between bacteria and yeast. Phylloquinone (vitamin K1), menaquinone (vitamin K2), and tocopherol (vitamin E) are fat-soluble vitamins. Phylloquinone is a compound present in all photosynthetic plants serving as a cofactor for photosystem I-mediated electron transport. Menaquinone is an obligatory component of the electron-transfer pathway in bacteria.

Ubiquinone biosynthesis, prokaryotes, chorismate (+ polyprenyl-PP) => ubiquinol (module M00117, partly present):
Step 1: Chorismate <=> 4-Hydroxybenzoate. Reaction R01302. No gene is listed for this step.
Step 2: 4-Hydroxybenzoate + all-trans-Polyprenyl diphosphate => 4-Hydroxy-3-polyprenylbenzoate. all-trans-Polyprenyl diphosphate + 4-Hydroxybenzoate <=> 4-Hydroxy-3-polyprenylbenzoate + Diphosphate (R05000, EC 2.5.1.39). Catalysed by 4-hydroxybenzoate polyprenyltransferase: ubiA (EP837_01534).
Step 3: 4-Hydroxy-3-polyprenylbenzoate => 2-Polyprenylphenol. Reaction R04985. No gene is listed for this step.
Step 4: 2-Polyprenylphenol => 2-Polyprenyl-6-hydroxyphenol. Reaction R08768. No gene is listed for this step.
Step 5: 2-Polyprenyl-6-hydroxyphenol => 2-Polyprenyl-6-methoxyphenol. 2-Polyprenyl-6-hydroxyphenol + S-Adenosyl-L-methionine <=> 2-Polyprenyl-6-methoxyphenol + S-Adenosyl-L-homocysteine (R08769, EC 2.1.1.222). Catalysed by 2-polyprenyl-6-hydroxyphenyl methylase / 3-demethylubiquinone-9 3-methyltransferase: EP837_00842.
Step 6: 2-Polyprenyl-6-methoxyphenol => 2-Methoxy-6-all-trans-polyprenyl-1,4-benzoquinol. 2-Polyprenyl-6-methoxyphenol + Oxygen <=> 2-Methoxy-6-all-trans-polyprenyl-1,4-benzoquinol + H2O (R12658, EC 1.14.13.-). Catalysed by 2-octaprenyl-6-methoxyphenol hydroxylase: ubiH (EP837_01585).
Step 7: 2-Methoxy-6-all-trans-polyprenyl-1,4-benzoquinol => 5-Methoxy-2-methyl-3-(all-trans-polyprenyl)benzene-1,4-diol. S-Adenosyl-L-methionine + 2-Methoxy-6-all-trans-polyprenyl-1,4-benzoquinol <=> S-Adenosyl-L-homocysteine + 5-Methoxy-2-methyl-3-(all-trans-polyprenyl)benzene-1,4-diol (R09737, EC 2.1.1.201). Catalysed by demethylmenaquinone methyltransferase / 2-methoxy-6-polyprenyl-1,4-benzoquinol methylase: ubiE (EP837_01075).
Step 8: 5-Methoxy-2-methyl-3-(all-trans-polyprenyl)benzene-1,4-diol => 3-Demethylubiquinol. 5-Methoxy-2-methyl-3-(all-trans-polyprenyl)benzene-1,4-diol + Reduced acceptor + Oxygen <=> 3-Demethylubiquinol + Acceptor + H2O (R12067, EC 1.14.99.60). Catalysed by 3-demethoxyubiquinol 3-hydroxylase: coq7 (EP837_01152).
Step 9: 3-Demethylubiquinol => Ubiquinol. S-Adenosyl-L-methionine + 3-Demethylubiquinol <=> S-Adenosyl-L-homocysteine + Ubiquinol (R12657, EC 2.1.1.64). Catalysed by 2-polyprenyl-6-hydroxyphenyl methylase / 3-demethylubiquinone-9 3-methyltransferase: EP837_00842.

Further reactions:
Demethylmenaquinol => Menaquinol. Demethylmenaquinol + S-Adenosyl-L-methionine <=> Menaquinol + S-Adenosyl-L-homocysteine (R09736, EC 2.1.1.163). Catalysed by demethylmenaquinone methyltransferase / 2-methoxy-6-polyprenyl-1,4-benzoquinol methylase: ubiE.
Phylloquinone => Phylloquinol. Phylloquinone + NADH + H+ <=> Phylloquinol + NAD+ (R03816, EC 1.6.5.2). Catalysed by NAD(P)H dehydrogenase (quinone): wrbA (EP837_00446).
Links 2-Polyprenyl-3-methyl-6-methoxy-1,4-benzoquinone and 2-Polyprenyl-3-methyl-5-hydroxy-6-methoxy-1,4-benzoquinone. 2-Polyprenyl-3-methyl-6-methoxy-1,4-benzoquinone + Reduced acceptor + Oxygen <=> 2-Polyprenyl-3-methyl-5-hydroxy-6-methoxy-1,4-benzoquinone + Acceptor + H2O (R08775, EC 1.14.13.-). Catalysed by 3-demethoxyubiquinol 3-hydroxylase: coq7.
Menaquinone => Menaquinol. Menaquinone + H+ + NADH <=> Menaquinol + NAD+ (R02964, EC 1.6.5.2). Catalysed by NAD(P)H dehydrogenase (quinone): wrbA.
3-(4-Hydroxyphenyl)pyruvate => Homogentisate. 3-(4-Hydroxyphenyl)pyruvate + Oxygen <=> Homogentisate + CO2 (R02521, EC 1.13.11.27). Catalysed by 4-hydroxyphenylpyruvate dioxygenase: EP837_03614.
2-Polyprenyl-6-methoxyphenol + Oxygen <=> 2-Polyprenyl-6-methoxy-1,4-benzoquinone + H2O (R08773, EC 1.14.13.-). Catalysed by 2-octaprenyl-6-methoxyphenol hydroxylase: ubiH.
2-Polyprenyl-6-methoxy-1,4-benzoquinone + S-Adenosyl-L-methionine <=> 2-Polyprenyl-3-methyl-6-methoxy-1,4-benzoquinone + S-Adenosyl-L-homocysteine (R08774). Catalysed by demethylmenaquinone methyltransferase / 2-methoxy-6-polyprenyl-1,4-benzoquinol methylase: ubiE.
